# Biotin metabolism - Caldicellulosiruptor acetigenus I77R1B
KEGG pathway cki00780
Organism: Caldicellulosiruptor acetigenus I77R1B (Prokaryotes > Bacteria > other Bacillota > Caldicellulosiruptor)
Derived from the reference map by orthology, which does not show that the pathway is active here.
Class: Metabolism > Metabolism of cofactors and vitamins

Pimeloyl-ACP biosynthesis, BioC-BioH pathway, malonyl-ACP => pimeloyl-ACP (module M00572, partly present):
(1) Malonyl-[acyl-carrier protein] => Malonyl-[acp] methyl ester. Reaction R09543. No gene is listed for this step.
(2) Malonyl-[acp] methyl ester => 3-Ketoglutaryl-[acp] methyl ester. Malonyl-[acp] methyl ester + Malonyl-[acyl-carrier protein] <=> 3-Ketoglutaryl-[acp] methyl ester + CO2 + Acyl-carrier protein (R10115, EC 2.3.1.179). Catalysed by 3-oxoacyl-[acyl-carrier-protein] synthase II: Calkr_1141.
(3) 3-Ketoglutaryl-[acp] methyl ester => 3-Hydroxyglutaryl-[acp] methyl ester. 3-Ketoglutaryl-[acp] methyl ester + NADPH + H+ <=> 3-Hydroxyglutaryl-[acp] methyl ester + NADP+ (R10116, EC 1.1.1.100). Catalysed by 3-oxoacyl-[acyl-carrier protein] reductase: Calkr_1139.
(4) 3-Hydroxyglutaryl-[acp] methyl ester => Enoylglutaryl-[acp] methyl ester. 3-Hydroxyglutaryl-[acp] methyl ester <=> Enoylglutaryl-[acp] methyl ester + H2O (R10117, EC 4.2.1.59). Catalysed by 3-hydroxyacyl-[acyl-carrier-protein] dehydratase: Calkr_0518.
(5) Enoylglutaryl-[acp] methyl ester => Glutaryl-[acp] methyl ester. Reaction R10118. No gene is listed for this step.
(6) Glutaryl-[acp] methyl ester => 3-Ketopimeloyl-[acp] methyl ester. Glutaryl-[acp] methyl ester + Malonyl-[acyl-carrier protein] <=> 3-Ketopimeloyl-[acp] methyl ester + CO2 + Acyl-carrier protein (R10119, EC 2.3.1.179). Catalysed by 3-oxoacyl-[acyl-carrier-protein] synthase II: Calkr_1141.
(7) 3-Ketopimeloyl-[acp] methyl ester => 3-Hydroxypimeloyl-[acp] methyl ester. 3-Ketopimeloyl-[acp] methyl ester + NADPH + H+ <=> 3-Hydroxypimeloyl-[acp] methyl ester + NADP+ (R10120, EC 1.1.1.100). Catalysed by 3-oxoacyl-[acyl-carrier protein] reductase: Calkr_1139.
(8) 3-Hydroxypimeloyl-[acp] methyl ester => Enoylpimeloyl-[acp] methyl ester. 3-Hydroxypimeloyl-[acp] methyl ester <=> Enoylpimeloyl-[acp] methyl ester + H2O (R10121, EC 4.2.1.59). Catalysed by 3-hydroxyacyl-[acyl-carrier-protein] dehydratase: Calkr_0518.
(9) Enoylpimeloyl-[acp] methyl ester => Pimeloyl-[acyl-carrier protein] methyl ester. Reaction R10122. No gene is listed for this step.
(10) Pimeloyl-[acyl-carrier protein] methyl ester => Pimeloyl-[acyl-carrier protein]. Reaction R09725. No gene is listed for this step.

Further reactions:
  Dethiobiotin => Biotin. Dethiobiotin + Sulfur donor + 2 S-Adenosyl-L-methionine + 2 e- + 2 H+ <=> Biotin + 2 L-Methionine + 2 5'-Deoxyadenosine (R01078, EC 2.8.1.6). Catalysed by biotin synthase: Calkr_2183, Calkr_2520.
  Biotin => Biotinyl-5'-AMP. ATP + Biotin <=> Diphosphate + Biotinyl-5'-AMP (R01074, EC 6.3.4.15). Catalysed by BirA family transcriptional regulator, biotin operon repressor / biotin---[acetyl-CoA-carboxylase] ligase: Calkr_0186.
  Biotinyl-5'-AMP => Holo-[carboxylase]. Biotinyl-5'-AMP + Apo-[carboxylase] <=> AMP + Holo-[carboxylase] (R05145, EC 6.3.4.15). Catalysed by BirA family transcriptional regulator, biotin operon repressor / biotin---[acetyl-CoA-carboxylase] ligase: Calkr_0186.
